MegaModel for ASV00192 from 2 GCFs (ModelSEED/ProjectNotebooks), a genome-scale metabolic model of an organism or community that the file does not name: subsystems with one or two reactions
The model file names no subsystems; reactions are grouped by the subsystem or pathway that their identifiers have in BiGG, VMH, KEGG or MetaCyc, so a group may be only a fragment of its pathway.

1. 4-Nitrophenyl phosphate phosphohydrolase, EC 3.1.3.1, 3.1.3.2, 3.1.3.41
   4-nitrophenyl phosphate(2-) + H2O => 4-Hydroxynitrobenzene, p-Nitrophenol + H+ + phosphate  (cytosol)
   Genes: g.2253.peg.534 or g.2253.peg.632
Subsystem: Aminobenzoate degradation

1. 5aizc decarboxylase, EC 4.1.1.21
   5-amino-1-(5-phospho-D-ribosyl)imidazole-4-carboxylate + H+ => 5-amino-1-(5-phospho-D-ribosyl)imidazole + CO2  (cytosol)
   Genes: (g.2253.peg.1813 and g.2253.peg.1686) or g.2253.peg.1686 or g.2253.peg.1813
Subsystem: Purine catabolism

1. Acetoacetyl Coenzyme A:Acetate Coa-Transferase, EC 6.2.1.16
   Acetoacetate + ATP + CoA => Acetoacetyl-CoA + AMP + Diphosphate  (cytosol)
   Genes: unknown gene and (g.2253.peg.1072 or g.2253.peg.1031 or g.2253.peg.1266 or g.2253.peg.1780 or g.2253.peg.1061 or g.2253.peg.1664)
Subsystem: Propanoate metabolism

1. L-arabinitol:NADP oxidoreductase, EC 1.1.1.21
   L-arabinitol + NADP+ <=> L-arabinose + H+ + NADPH  (cytosol)
   Genes: g.2253.peg.743 or g.2253.peg.935
Subsystem: Pentose and glucuronate interconversions

1. 4-Aminobutyraldehyde:nad[c]+ oxidoreductase, EC 1.2.1.3
   4-Aminobutanal + H2O + NADP+ <=> 4-Aminobutanoate + 2 H+ + NADPH  (cytosol)
   Genes: g.2253.peg.700
2. Beta-Aminopropion Aldehyde:NAD+ Oxidoreductase
   beta-Aminopropion aldehyde + H2O + NAD+ => beta-alanine + 2 H+ + NADH  (cytosol)
   Genes: g.2253.peg.700
Subsystem: beta-Alanine metabolism

1. acetolactate decarboxylase, EC 4.1.1.5
   (S)-2-Acetolactate + H+ => (R)-Acetoin + CO2  (cytosol)
   Genes: g.2253.peg.1594
Subsystem: Carbohydrate Metabolism

1. pyruvatethiamin diphosphate acetaldehydetransferase, EC 2.2.1.6
   H+ + Pyruvate + Thiamine diphosphate => CO2 + Hydroxy ethyl Thiamin diphosphate  (cytosol)
   Genes: 553206.4.peg.885 or 553206.4.peg.886 or 553206.4.peg.887
Subsystem: Energy Production and Conversion

1. adenylate kinase (Inorganic triphosphate), EC 2.7.4.3
   triphosphate(5-) + AMP <=> ADP + Diphosphate  (cytosol)
   Genes: g.2253.peg.587
2. Phosphoribosylaminoimidazole carboxylase, EC 4.1.1.21
   Bicarbonate + 5-amino-1-(5-phospho-D-ribosyl)imidazole + ATP => 5-amino-1-(5-phospho-D-ribosyl)imidazole-4-carboxylate + ADP + H+ + phosphate  (cytosol)
   Genes: 553206.4.196_22.peg or 553206.4.197_9.peg
Subsystem: Nucleotide Metabolism

1. Hexosaminidase, EC 3.2.1.52
   N,N-diacetylchitobiose + H2O <=> 2 N-acetyl-D-glucosamine  (cytosol)
   Genes: g.2253.peg.597
2. UDP-N-Acetylglucosamine 4-Epimerase, EC 5.1.3.7
   UDP-N-acetyl-alpha-D-glucosamine(2-) <=> UDP-N-acetyl-D-galactosamine(2-)  (cytosol)
   Genes: g.2253.peg.620
Subsystem: Aminosugars metabolism

1. 4-amino-5-hydroxymethyl-2-methylpyrimidine synthetase
   5-amino-1-(5-phospho-D-ribosyl)imidazole + H2O => 4-Amino-5-hydroxymethyl-2-methylpyrimidine + glycolaldehyde + 0.5 O2 + phosphate  (cytosol)
   Genes: g.2253.peg.674
Subsystem: Thiamine metabolism

1. Glycerone Phosphate Phosphohydrolase (Fostamatinib)
   O2 [extracellular space] + R788 (Fostamatinib) [extracellular space] => CO2 [extracellular space] + R406 [extracellular space] + H+ [cytosol] + phosphate [cytosol]
   Genes: 553206.4.1564.peg
Subsystem: Drug metabolism

1. anthranilate synthase 2, EC 4.1.3.27
   chorismate + Ammonium => anthranilate + H2O + H+ + Pyruvate  (cytosol)
   Genes: 553206.4.peg.354 or 553206.4.peg.355
2. phosphoribosylanthranilate isomerase, EC 5.3.1.24
   N-(5-Phospho-D-ribosyl)anthranilate <=> 1-(2-Carboxyphenylamino)-1-deoxy-D-ribulose 5-phosphate  (cytosol)
   Genes: 553206.4.1574_7.peg or 553206.4.352_9_6.peg
Subsystem: Phenylalanine, tyrosine and tryptophan biosynthesis

1. ATP synthase (four protons for one ATP), EC 3.6.3.14
   ADP [cytosol] + 4 H+ [extracellular space] + phosphate [cytosol] => ATP [cytosol] + H2O [cytosol] + 3 H+ [cytosol]
   Genes: 553206.4.peg.831 and 553206.4.peg.832 and 553206.4.peg.833 and 553206.4.peg.834 and 553206.4.peg.835 and 553206.4.peg.836 and 553206.4.peg.837 and 553206.4.peg.838
2. ferredoxin oxidoreductase, EC 1.18.1.2
   Reduced ferredoxin + NADP+ <=> Oxidized ferredoxin + H+ + NADPH  (cytosol)
   Genes: g.2253.peg.472 or g.2253.peg.1537
Subsystem: Respiration

1. betaine-aldehyde dehydrogenase, EC 1.2.1.8
   betaine aldehyde + H2O + NAD+ => glycine betaine + 2 H+ + NADH  (cytosol)
   Genes: g.2253.peg.1929
2. glycine-cleavage complex, EC 1.4.4.2
   Lipoylprotein + Glycine + H+ => S-Aminomethyldihydrolipoylprotein + CO2  (cytosol)
   Genes: g.2253.peg.1028
Subsystem: Glycine, serine and threonine metabolism

1. betaine-aldehyde dehydrogenase, EC 1.2.1.8
   betaine aldehyde + H2O + NADP+ => glycine betaine + 2 H+ + NADPH  (cytosol)
   Genes: g.2253.peg.1929
Subsystem: Alternate Carbon and Nitrogen source, Amines and Polyamines Metabolism

1. biotin-carboxyl-carrier-protein:carbon-dioxide ligase (ADP-forming)
   Holocarboxylase (biotin covalent bound to Lys residue of apoC) + ATP + Bicarbonate => ADP + Carboxybiotin-carboxyl-carrier protein + H+ + phosphate  (cytosol)
   Genes: (g.2253.peg.1108 or g.2253.peg.82) and (g.2253.peg.82 or g.2253.peg.1108) and unknown genes
Subsystem: Biotin metabolism

1. choline dehydrogenase, EC 1.1.1.-, 1.1.1.1
   Choline + NAD+ => betaine aldehyde + H+ + NADH  (cytosol)
   Genes: g.2253.peg.1315
Subsystem: Other Amino Acid Metabolism

1. cytochrome-c oxidase (H+/e- = 2), EC 1.9.3.1
   2 Ferrocytochrome C [cytosol] + 6 H+ [cytosol] + 0.5 O2 [cytosol] => 2 Ferricytochrome c [cytosol] + H2O [cytosol] + 4 H+ [extracellular space]
   Genes: g.2253.peg.404 and unknown gene and g.2253.peg.1285 and g.2253.peg.734
Subsystem: Membrane bioenergetics

1. ITPcytidine 5-phosphotransferase, EC 2.7.4.14
   Cytidine + ITP(3-) => IDP(3-) + CMP + H+  (cytosol)
   Genes: g.2253.peg.1566
2. ATP:AMP Phosphotransferase Ec:2.7.4.11
   ATP + dAMP(2-) <=> ADP + dADP  (cytosol)
   Genes: g.2253.peg.587
Subsystem: Nucleotide interconversion

1. 1,4-dihydroxy-2-naphthoyl-CoA synthase
   O-Succinylbenzoyl-CoA + H+ => 1,4-Dihydroxy-2-naphthoyl-CoA + H2O  (cytosol)
   Genes: 553206.4.peg.980
Subsystem: Vitamins and Cofactor Biosynthesis

1. dihydroneopterin aldolase, EC 4.1.2.25
   Dihydroneopterin => 2-Amino-4-hydroxy-6-hydroxymethyl-7,8-dihydropteridine + glycolaldehyde  (cytosol)
   Genes: 553206.4.2104_7.peg
2. dihydropteroate synthase, EC 2.5.1.15
   2-Amino-4-hydroxy-6-hydroxymethyl-7,8-dihydropteridine + 4-Aminobenzoate => Dihydropteroate + H2O  (cytosol)
   Genes: g.2253.peg.1199
Subsystem: Folate biosynthesis

1. GTP cyclohydrolase II, EC 3.5.4.25
   GTP + 3 H2O => 2,5-Diamino-6-hydroxy-4-(5-phosphoribosylamino)-pyrimidine + Formate + 2 H+ + Diphosphate  (cytosol)
   Genes: 553206.4.1319_6.peg
2. diaminohydroxyphosphoribosylaminopyrimidine deaminase, EC 3.5.4.26
   2,5-Diamino-6-hydroxy-4-(5-phosphoribosylamino)-pyrimidine + H2O + H+ => 5-Amino-6-(5-phosphoribosylamino)uracil + Ammonium  (cytosol)
   Genes: g.2253.peg.745 and g.2253.peg.745
Subsystem: Riboflavin metabolism

1. Fatty-Acid- Coenzyme A Ligase (Hexadecenoate)
   Hexadecenoate (n-C16:1) + ATP + CoA <=> Hexadecenoyl-CoA (n-C16:1CoA) + AMP + Diphosphate  (cytosol)
   Genes: g.2253.peg.1780 or g.2253.peg.1664 or g.2253.peg.1061 or g.2253.peg.1031 or g.2253.peg.1072 or g.2253.peg.1266
Subsystem: Fatty acid activation

1. D-Fructose 1-Phosphate D-Glyceraldehyde-3-Phosphate-Lyase, EC 4.1.2.13
   D-Fructose 1-phosphate <=> D-Glyceraldehyde + Dihydroxyacetone phosphate  (cytosol)
   Genes: g.2253.peg.914
Subsystem: Fructose and mannose metabolism

1. Formate Dehydrogenase, EC 1.2.1.2
   Formate + NAD+ => CO2 + NADH  (cytosol)
   Genes: g.2253.peg.1527 or g.2253.peg.1097 or g.2253.peg.780
Subsystem: Methane metabolism

1. Farnesyltranstransferase, EC 2.5.1.29
   Farnesyl diphosphate + Isopentenyl diphosphate => 2-trans,6-trans,10-trans-geranylgeranyl diphosphate(3-) + Diphosphate  (cytosol)
   Genes: g.2253.peg.2048 or g.2253.peg.1436
Subsystem: Cholesterol metabolism

1. glycerol-3-phosphate cytidylyltransferase, EC 2.7.7.39
   CTP + Glycerol 3-phosphate + H+ => CDPglycerol + Diphosphate  (cytosol)
2. trans-hexaprenyltranstransferase, EC 2.5.1.30
   all-trans-Hexaprenyl diphosphate + Isopentenyl diphosphate => all-trans-Heptaprenyl diphosphate + Diphosphate  (cytosol)
   Genes: g.2253.peg.2048
Subsystem: Teichoic acid biosynthesis

1. phosphoribosylglycinamide synthetase, EC 6.3.4.13
   ATP + Glycine + 5-Phospho-beta-D-ribosylamine => ADP + N1-(5-Phospho-D-ribosyl)glycinamide + H+ + phosphate  (cytosol)
   Genes: 553206.4.2160.peg
2. phosphoribosylglycinamide formyltransferase, irreversible, EC 2.1.2.2
   N1-(5-Phospho-D-ribosyl)glycinamide + 10-Formyltetrahydrofolate => N2-Formyl-N1-(5-phospho-D-ribosyl)glycinamide + H+ + 5,6,7,8-Tetrahydrofolate  (cytosol)
   Genes: 553206.4.1116_3.peg or 553206.4.2060_4.peg
Subsystem: Purine synthesis

1. glycine cleavage complex, EC 2.1.2.10
   S-Aminomethyldihydrolipoylprotein + 5,6,7,8-Tetrahydrofolate => Dihydrolipolprotein + 5,10-Methylenetetrahydrofolate + Ammonium  (cytosol)
   Genes: (g.2253.peg.1925 and g.2253.peg.1238) or g.2253.peg.363
Subsystem: One carbon pool by folate

1. geranylgeranyltransferase, EC 2.5.1.32
   2 2-trans,6-trans,10-trans-geranylgeranyl diphosphate(3-) <=> Prephytoene diphosphate + Diphosphate  (cytosol)
   Genes: g.2253.peg.1436
Subsystem: N-Glycan biosynthesis

1. Gamma-glutamyltransferase, EC 2.3.2.2
   L-cysteinylglycine + L-glutamate => Reduced glutathione + H2O  (cytosol)
Subsystem: Glutathione metabolism

1. glutamine synthetase (uaagmda), EC 6.3.1.2
   Undecaprenyl-diphospho-N-acetylmuramoyl-(N-acetylglucosamine)-L-ala-D-glu-meso-2,6-diaminopimeloyl-D-ala-D-ala + ATP + Ammonium => Undecaprenyl-diphospho-N-acetylmuramoyl-(N-acetylglucosamine)-L-alanyl-D-glutaminyl-meso-2,6-diaminopimeloyl-D-alanyl-D-alanine + ADP + H+ + phosphate  (cytosol)
   Genes: g.2253.peg.590 or g.2253.peg.883
Subsystem: Peptidoglycan biosynthesis

1. Glyoxylate Oxidase
   glyoxylate + H2O + NAD+ => oxalate(2-) + 2 H+ + NADH  (cytosol)
   Genes: g.2253.peg.700
Subsystem: Glyoxylate and dicarboxylate metabolism

1. Hydrolysis of Glycylphenylalanine, EC 3.4.11.2
   Glycylphenylalanine + H2O <=> L-phenylalanine + Glycine  (cytosol)
   Genes: g.2253.peg.981 or g.2253.peg.823 or g.2253.peg.64 or g.2253.peg.960 or g.2253.peg.1191 or g.2253.peg.1971
Subsystem: Alternate Carbon and Nitrogen source, Dipeptide Metabolism

1. Guanosine ribohydrolase, EC 3.2.2.1
   Guanosine + H2O => Guanine + D-ribose  (cytosol)
   Genes: g.2253.peg.555 or g.2253.peg.460 or g.2253.peg.910
2. Nucleoside-Diphosphate Kinase (ATP:IDP), EC 2.7.4.6
   ATP + IDP(3-) <=> ADP + ITP(3-)  (cytosol)
   Genes: g.2253.peg.894
Subsystem: Purine metabolism

1. Histidinol-phosphate aminotransferase (EC 2.6.1.9)
   2-Oxoglutarate + L-Histidinol phosphate <=> 3-(Imidazol-4-yl)-2-oxopropyl phosphate + L-glutamate  (cytosol)
   Genes: 553206.4.1579_9.peg
Subsystem: Amino acids and related molecules

1. L-arogenate:2-oxoglutarate aminotransferase, EC 2.6.1.57
   L-Arogenate + Oxaloacetate <=> Prephenate + L-aspartate  (cytosol)
   Genes: 553206.4.1579_20.peg or 553206.4.1867_21.peg or 553206.4.2012_17.peg
Subsystem: Phenylalanine metabolism

1. Arogenate dehydrogenase (NAD+), EC 1.3.1.43
   L-Arogenate + NAD+ <=> CO2 + NADH + L-tyrosine  (cytosol)
   Genes: 553206.4.683_22.peg
2. Arogenate dehydrogenase (NADP+), EC 1.3.1.78
   L-Arogenate + NADP+ <=> CO2 + NADPH + L-tyrosine  (cytosol)
   Genes: g.2253.peg.1236
Subsystem: Tyrosine metabolism

1. Malonyl Coenzyme A-Acp Transacylase, EC 2.3.1.85
   acyl carrier protein + Malonyl-CoA <=> CoA + Malonyl-[acyl-carrier protein]  (cytosol)
   Genes: g.2253.peg.1504
Subsystem: Membrane Lipid Metabolism

1. NAD kinase (dTTP), EC 2.7.1.23
   dTTP + NAD+ => dTDP + H+ + NADP+  (cytosol)
   Genes: g.2253.peg.208
Subsystem: Nucleotides and nucleic acids

1. NAPRTase, EC 2.4.2.11
   Nicotinate + H+ + 5-Phospho-alpha-D-ribose 1-diphosphate => Nicotinate D-ribonucleotide + Diphosphate  (cytosol)
   Genes: g.2253.peg.1571
Subsystem: Nicotinate and nicotinamide metabolism

1. 5-Nucleotidase (dTMP), EC 3.1.3.35, 3.1.3.5, 3.1.3.89
   NMN + H2O => N-Ribosylnicotinamide + phosphate  (cytosol)
   Genes: g.2253.peg.1494 or g.2253.peg.424
Subsystem: Vitamin B2 metabolism

1. 2-oxoisovalerate dehydrogenase (acylating; 3-methyl-2-oxopentanoate), EC 1.2.1.25
   3-methyl-2-oxopentanoate + CoA + NAD+ => 2-methylbutanoyl-CoA(4-) + CO2 + NADH  (cytosol)
Subsystem: Valine, leucine and isoleucine degradation

1. Orotidine-5-phosphate pyrophosphate phosphoribosyltransferase, EC 2.4.2.10
   Orotate + 5-Phospho-alpha-D-ribose 1-diphosphate => Orotidine 5-phosphate + Diphosphate  (cytosol)
   Genes: 553206.4.1826_13.peg
Subsystem: Pyrimidine synthesis

1. Inorganic Diphosphatase, EC 3.6.1.1
   H2O + Diphosphate => H+ + 2 phosphate  (cytosol)
   Genes: g.2253.peg.1325
Subsystem: Anaplerotic Reactions

1. Phosphopantothenate-Cysteine Ligase, EC 6.3.2.-, 6.3.2.5
   D-4-Phosphopantothenate + ATP + L-cysteine => N-((R)-4-Phosphopantothenoyl)-L-cysteine + AMP + H+ + Diphosphate  (cytosol)
   Genes: 553206.4.peg.1328
Subsystem: CoA Biosynthesis

1. Sulfate Adenylyltransferase, EC 2.7.7.4
   sulfate + ATP + H+ => 5-adenylyl sulfate(2-) + Diphosphate  (cytosol)
   Genes: 553206.4.1857_9.peg or 553206.4.1858_10.peg
Subsystem: Nucleotides

1. D sorbitol transport via PEPPyr PTS
   Phosphoenolpyruvate [cytosol] + D-glucitol [extracellular space] => D-Sorbitol 6-phosphate [cytosol] + Pyruvate [cytosol]
   Genes: unknown genes and g.2253.peg.39 and unknown gene and g.2253.peg.667
Subsystem: PEP-dependent transporter

1. Selenophosphate Synthase, EC 2.7.9.3
   Selenide + ATP + H2O => Selenophosphate + AMP + phosphate  (cytosol)
   Genes: g.2253.peg.1799
Subsystem: Selenoamino acid metabolism

1. 2-succinyl-5-enolpyruvyl-6-hydroxy-3-cyclohexene-1-carboxylic-acid synthase, EC 2.2.1.9
   2-Oxoglutarate + H+ + Isochorismate => 2-Succinyl-5-enolpyruvyl-6-hydroxy-3-cyclohexene-1-carboxylate + CO2  (cytosol)
   Genes: 553206.4.986.peg
Subsystem: Ubiquinone and other terpenoid-quinone biosynthesis

1. Superoxide Dismutase, EC 1.15.1.1
   2 superoxide + 2 H+ => Hydrogen peroxide + O2  (cytosol)
   Genes: g.2253.peg.1640
2. Hydrogen-Peroxide:Hydrogen-Peroxide Oxidoreductase Ec:1.11.1.6
   2 Hydrogen peroxide => 2 H2O + O2  (cytosol)
   Genes: g.2253.peg.1066 or g.2253.peg.1066
Subsystem: ROS Detoxification

1. succinate-semialdehyde dehydrogenase (NAD), reversible, EC 1.2.1.16, 1.2.1.24
   Succinic semialdehyde + H2O + NAD+ <=> 2 H+ + NADH + Succinate  (cytosol)
   Genes: g.2253.peg.1654
Subsystem: Butanoate metabolism

1. dTDP-4-dehydrorhamnose reductase, reversible, EC 1.1.1.133
   dTDP-4-dehydro-6-deoxy-L-mannose(2-) + H+ + NADPH <=> dTDP-L-rhamnose + NADP+  (cytosol)
   Genes: g.2253.peg.1027 or g.2253.peg.1027
Subsystem: Lipopolysaccharide biosynthesis

1. hydrogen peroxide reductase (thioredoxin), EC 1.11.1.7
   Hydrogen peroxide + Reduced thioredoxin => 2 H2O + Oxidized thioredoxin  (cytosol)
   Genes: g.2253.peg.1419 or g.2253.peg.1218
Subsystem: Cofactor and Prosthetic Group Metabolism

1. Isocitrate:NADP+ Oxidoreductase (Decarboxylating) Ec:1.1.1.42
   Isocitrate + NADP+ <=> oxalatosuccinate(3-) + H+ + NADPH  (cytosol)
   Genes: g.2253.peg.1455
2. Oxalosuccinate:NADP+ Oxidoreductase (Decarboxylating) Ec:1.1.1.42
   oxalatosuccinate(3-) + H+ => 2-Oxoglutarate + CO2  (cytosol)
   Genes: g.2253.peg.1455
Subsystem: Citrate cycle (TCA cycle)